Generated from BioCyc Pathway/Genome Database (bernardnguyen/RetSynth): PWY-5404, PWY-5405
Organism: an organism or community that the file does not name
5 reactions.

reaction | equation | compartment | EC | gene rule | PMID
R08827 | L-dopa + betalamate → H+ + dopaxanthin + H2O | CCO-CYTOSOL | - | - | -
dopaxanthin:oxygen oxidoreductase | 2 dopaxanthin + oxygen → 2 dopaxanthin quinone + 2 H2O | CCO-CYTOSOL | 1.10.3.- | - | -
R08829 | dopaxanthin quinone + H+ → betanidin | CCO-CYTOSOL | - | - | -
R08825 | L-tyrosine + betalamate → H+ + portulacaxanthin II + H2O | CCO-CYTOSOL | - | - | -
RXN-8488 | H+ + portulacaxanthin II + oxygen + L-ascorbate → dopaxanthin + H2O + L-dehydro-ascorbate | CCO-CYTOSOL | 1.14.17.- | - | -